851.301 (emmamglass/PATHGENN): Fructose and mannose metabolism
Organism: Fusobacterium nucleatum
6 reactions and 11 genes.
The model file names no subsystems; reactions are grouped by the subsystem or pathway that their identifiers have in BiGG, VMH, KEGG or MetaCyc, so a group may be only a fragment of its pathway.
Gene identifiers with a prefix, such as dat:HRM2_08670, appear to be sequence matches in KEGG and can belong to other species.

- D-Mannitol + Protein N-pros-phosphohistidine <-> 1-O-phosphonato-D-mannitol + Protein histidine in the cytosol. Protein-N(pai)-phosphohistidine:sugar N(pai)-phosphotransferase (EC 2.7.1.69), encoded by dat:HRM2_08670.
- D-Fructose + Protein N-pros-phosphohistidine <-> D-fructose-1-phosphate + Protein histidine in the cytosol. Protein-N(pai)-phosphohistidine:sugar N(pai)-phosphotransferase (EC 2.7.1.69), encoded by cdf:CD630_02060 or fnu:FN1491 or fhw:RN87_04580.
- D-fructose-1-phosphate <-> Glycerone-phosphate + D-Glyceraldehyde in the cytosol. D-Fructose 1-phosphate D-glyceraldehyde-3-phosphate-lyase (EC 4.1.2.13), encoded by fhw:RN87_10330.
- ATP + D-fructose-1-phosphate <-> ADP + H+ + D-fructose-1,6-bisphosphate in the cytosol. Fructose-1-Phosphate Kinase (EC 2.7.1.56), encoded by fhw:RN87_04585.
- beta-D-Mannose + Protein N-pros-phosphohistidine <-> D-mannose-6-phosphate + Protein histidine in the cytosol. Protein-N(pai)-phosphohistidine:sugar N(pai)-phosphotransferase (EC 2.7.1.69), encoded by lalw:BTM29_10475 or cpas:Clopa_3924 or bcl:ABC4073.
- D-Allose 6-phosphate <-> Allulose 6-phosphate in the cytosol. D-Allose-6-Phosphate Aldose-Ketose-Isomerase (EC 5.3.1.-), encoded by fnt:HMPREF0405_01351 or pcay:FRD00_24375.

Genes: dat:HRM2_08670, fnt:HMPREF0405_01351, pcay:FRD00_24375, cdf:CD630_02060, fnu:FN1491, fhw:RN87_04580, lalw:BTM29_10475, cpas:Clopa_3924, bcl:ABC4073, fhw:RN87_10330, fhw:RN87_04585